Fructose and mannose metabolism in Gardnerella vaginalis
Subsystem of 2702.147 (emmamglass/bacterialvaginosis_interactions), a genome-scale metabolic model of Gardnerella vaginalis. It holds 5 reactions and 5 genes.
The model file names no subsystems; reactions are grouped by the subsystem or pathway that their identifiers have in BiGG, VMH, KEGG or MetaCyc, so a group may be only a fragment of its pathway.
The model names genes by KEGG entries, such as fsl:EJO69_03760. These are probably homologs, not this organism's own genes.

1. D-Mannose 6-phosphate 1,6-phosphomutase (rxn32754_c), EC 5.4.2.8
   D-Mannose1-phosphate <-> D-mannose-6-phosphate  (cytosol)
   Genes: fsl:EJO69_03760

2. D-Fructose 1-phosphate D-glyceraldehyde-3-phosphate-lyase (rxn38459_c), EC 4.1.2.13
   D-fructose-1-phosphate <-> D-Glyceraldehyde + Glycerone-phosphate  (cytosol)
   Genes: gva:HMPREF0424_0114

3. Mannose-1-Phosphate Guanylyltransferase (rxn33633_c), EC 2.7.7.13
   GTP + D-Mannose1-phosphate -> GDP-mannose + PPi  (cytosol)
   Genes: ful:C4N20_04100

4. Protein-N(pai)-phosphohistidine:sugar N(pai)-phosphotransferase (rxn06224_c), EC 2.7.1.69
   D-Mannitol + Protein N-pros-phosphohistidine <-> 1-O-phosphonato-D-mannitol + Protein histidine  (cytosol)
   Genes: dat:HRM2_08670

5. ATP:D-fructose 6-phosphotransferase (rxn32658_c), EC 2.7.1.1, 2.7.1.4
   ATP + D-Fructose <-> ADP + H+ + 6-O-phosphonato-beta-D-fructofuranose  (cytosol)
   Genes: gva:HMPREF0424_0462